One subsystem of AA1 (Toepfer-Lab/C7-maize-syncom), a genome-scale metabolic model of an organism or community that the file does not name: 9 reactions and 1 gene.
The model file names no subsystems; reactions are grouped by the subsystem or pathway that their identifiers have in BiGG, VMH, KEGG or MetaCyc, so a group may be only a fragment of its pathway.

- FAD + H2O + D Tyrosine + 2 H+ → 3-(4-Hydroxyphenyl)pyruvate + FADH2 + Ammonium in the cytosol. D Amino acid dehydrogenase  tyr D, encoded by WP_079220488.1.
- FAD + H2O + D Valine + 2 H+ → 3-Methyl-2-oxobutanoate + FADH2 + Ammonium in the cytosol. D Amino acid dehydrogenase  val D, encoded by WP_079220488.1.
- D-Arginine + FAD + H2O → 2-Oxoarginine + FADH2 + Ammonium in the cytosol. D Amino acid dehydrogenase  arg D, encoded by WP_079220488.1.
- FAD + H2O + D Leucine + 2 H+ → 4-Methyl-2-oxopentanoate + FADH2 + Ammonium in the cytosol. D Amino acid dehydrogenase  leu D, encoded by WP_079220488.1.
- FAD + H2O + D-Methionine → 2-keto-4-methylthiobutyrate + FADH2 + Ammonium in the cytosol. D Amino acid dehydrogenase  D met, encoded by WP_079220488.1.
- FAD + H2O + D-Ornithine → 5-Amino-2-oxopentanoate + FADH2 + Ammonium in the cytosol. D Amino acid dehydrogenase  orn D, encoded by WP_079220488.1.
- FAD + D-Proline → 1-Pyrroline-2-carboxylate + FADH2 in the cytosol. D Amino acid dehydrogenase  pro D, encoded by WP_079220488.1.
- 1-Pyrroline-2-carboxylate + 2 H+ + NADPH → NADP+ + L-Proline in the cytosol. Delta1 piperideine 2 carboxylate reductase, no gene assigned.
- FAD + H2O + D-Serine → FADH2 + Hydroxypyruvate + Ammonium in the cytosol. D Amino acid dehydrogenase  ser D, encoded by WP_079220488.1.

Subsystem: Alternate Carbon and Nitrogen source, D Amino acids Metabolism